Bacillus megaterium genome scale-model (spabinger/memosys): Lipid metabolism
Organism: Priestia megaterium
78 reactions and 84 genes.

1. hydroxymethylglutaryl-CoA lyase (RxnBME0531), EC 4.1.3.4
   (S)-3-Hydroxy-3-methylglutaryl-CoA => Acetyl-CoA + Acetoacetate  (cytoplasm)
   Genes: BMWSH_0824 or BMWSH_4267

2. acetyl-CoA carboxylase (RxnBME0483), EC 6.4.1.2
   ATP + HCO3- + Acetyl-CoA => H+ + ADP + Orthophosphate + Malonyl-CoA  (cytoplasm)
   Genes: BMWSH_0474 and BMWSH_0475 and BMWSH_0773 and (BMWSH_0774 or BMWSH_0939 or BMWSH_2726)

3. [acyl-carrier-protein] S-malonyltransferase (mdcH) (RxnBME0485), EC 2.3.1.39
   Malonyl-CoA + Acyl-carrier protein <=> CoA + Malonyl-[ACP]  (cytoplasm)
   Genes: BMWSH_4451

4. decanoyl-(acyl-carrier protein) synthesis (RxnBME0487), EC 2.3.1.41, 2.3.1.179, 1.1.1.100, 1.3.1.9, 4.2.1.-
   12 H+ + 8 NADPH + Acetyl-[ACP] + 4 Malonyl-[ACP] => 4 H2O + 4 CO2 + 8 NADP+ + 4 Acyl-carrier protein + Decanoyl-[acp]  (cytoplasm)
   Genes: BMWSH_4558 and (BMWSH_1005 or BMWSH_1100 or BMWSH_1717 or BMWSH_2494 or BMWSH_3259 or BMWSH_3555 or BMWSH_3921 or BMWSH_3968 or BMWSH_4619) and BMWSH_0141 and (BMWSH_1841 or BMWSH_4822)

5. 3-oxoacyl-[acyl-carrier-protein] synthase III (fabH) (RxnBME0484), EC 2.3.1.180
   Acetyl-CoA + Acyl-carrier protein => CoA + Acetyl-[ACP]  (cytoplasm)
   Genes: BMWSH_3129 or BMWSH_4559

6. dodecanoyl-(acyl-carrier protein) synthesis (RxnBME0488), EC 2.3.1.41, 2.3.1.179, 1.1.1.100, 1.3.1.9, 4.2.1.-
   15 H+ + 10 NADPH + Acetyl-[ACP] + 5 Malonyl-[ACP] => 5 H2O + 5 CO2 + 10 NADP+ + 5 Acyl-carrier protein + Dodecanoyl-[acyl-carrier protein]  (cytoplasm)
   Genes: BMWSH_4558 and (BMWSH_1005 or BMWSH_1100 or BMWSH_1717 or BMWSH_2494 or BMWSH_3259 or BMWSH_3555 or BMWSH_3921 or BMWSH_3968 or BMWSH_4619) and BMWSH_0141 and (BMWSH_1841 or BMWSH_4822)

7. ACP acetyltransferase (RxnBME0486)
   Propanoyl-CoA + Acyl-carrier protein <=> CoA + Propanoyl-ACP  (cytoplasm)

8. pentadecanoyl-(acyl-carrier protein) synthesis (RxnBME0492), EC 2.3.1.41, 2.3.1.179, 1.1.1.100, 1.3.1.9, 4.2.1.-
   18 H+ + 12 NADPH + 6 Malonyl-[ACP] + Propanoyl-ACP => 6 H2O + 6 CO2 + 12 NADP+ + 6 Acyl-carrier protein + Pentadecanoyl-[acp]  (cytoplasm)
   Genes: BMWSH_4558 and (BMWSH_1005 or BMWSH_1100 or BMWSH_1717 or BMWSH_2494 or BMWSH_3259 or BMWSH_3555 or BMWSH_3921 or BMWSH_3968 or BMWSH_4619) and BMWSH_0141 and (BMWSH_1841 or BMWSH_4822)

9. hexadecanoyl-ACP:[acyl-carrier-protein] transferase (RxnBME0497)
   CoA + Hexadecanoyl-[acp] <=> Acyl-carrier protein + palmitoyl-CoA(n-C16:0 CoA)  (cytoplasm)

10. hexadecanoyl-ACP:[acyl-carrier-protein] transferase (RxnBME0498)
   CoA + IsoC160ACP <=> Acyl-carrier protein + Iso-C16:0 CoA  (cytoplasm)

11. myristoyl-ACP:[acyl-carrier-protein] transferase (RxnBME0499)
   CoA + Tetradecanoyl-[acp] <=> Acyl-carrier protein + tetradecanoyl-CoA(C14:0 CoA)  (cytoplasm)

12. pentadecanoyl-ACP:[acyl-carrier-protein] transferase (RxnBME0500)
   CoA + Pentadecanoyl-[acp] <=> Acyl-carrier protein + pentadecanoyl-CoA(anteiso-C15:0 CoA)  (cytoplasm)

13. heptadecanoyl-ACP:[acyl-carrier-protein] transferase (RxnBME0501)
   CoA + Heptadecanoyl-[acp] <=> Acyl-carrier protein + heptadecanoyl-CoA(anteiso-C17:0 CoA)  (cytoplasm)

14. [acyl-carrier-protein] phosphodiesterase (RxnBME0557), EC 3.1.4.14
   H2O + Acyl-carrier protein => H+ + apoprotein + Pantetheine 4'-phosphate  (cytoplasm)

15. acyl-carrier protein synthase (RxnBME0556), EC 2.7.8.7
   CoA + apoprotein => H+ + Adenosine 3',5'-bisphosphate + Acyl-carrier protein  (cytoplasm)
   Genes: BMWSH_5008

16. acetyl-CoA acyltransferase (fadA) (RxnBME0505), EC 2.3.1.16
   CoA + 3-Oxopalmitoyl-CoA <=> Acetyl-CoA + tetradecanoyl-CoA(C14:0 CoA)  (cytoplasm)
   Genes: BMWSH_0268

17. acetyl-CoA acyltransferase (fadA) (RxnBME0509), EC 2.3.1.16
   CoA + 3-Oxotetradecanoyl-CoA <=> Acetyl-CoA + Lauroyl-CoA  (cytoplasm)
   Genes: BMWSH_0268

18. acetyl-CoA acyltransferase (fadA) (RxnBME0513), EC 2.3.1.16
   CoA + 3-Oxododecanoyl-CoA <=> Acetyl-CoA + Decanoyl-CoA  (cytoplasm)
   Genes: BMWSH_0268

19. acetyl-CoA acyltransferase (fadA) (RxnBME0517), EC 2.3.1.16
   CoA + 3-Oxodecanoyl-CoA <=> Acetyl-CoA + Octanoyl-CoA  (cytoplasm)
   Genes: BMWSH_0268

20. acetyl-CoA acyltransferase (fadA) (RxnBME0521), EC 2.3.1.16
   CoA + 3-Oxooctanoyl-CoA <=> Acetyl-CoA + Hexanoyl-CoA  (cytoplasm)
   Genes: BMWSH_0268

21. acetyl-CoA C-acetyltransferase (atoB)/acetyl-CoA acyltransferase (fadA) (RxnBME0525), EC 2.3.1.9, 2.3.1.16
   CoA + 3-Oxohexanoyl-CoA <=> Acetyl-CoA + Butanoyl-CoA  (cytoplasm)
   Genes: (BMWSH_0096 or BMWSH_0825 or BMWSH_2711 or BMWSH_2863) or BMWSH_0268

22. acetyl-CoA C-acetyltransferase (atoB) (RxnBME0529), EC 2.3.1.9
   CoA + Acetoacetyl-CoA <=> 2 Acetyl-CoA  (cytoplasm)
   Genes: BMWSH_0096 or BMWSH_0825 or BMWSH_2711 or BMWSH_2863

23. acyl-CoA dehydrogenase (RxnBME0526), EC 1.3.99.3
   FAD + Butanoyl-CoA => FADH2 + Crotonoyl-CoA  (cytoplasm)
   Genes: BMWSH_0098 or BMWSH_0099 or BMWSH_0269 or BMWSH_0700 or BMWSH_2252 or BMWSH_2872 or BMWSH_2874 or BMWSH_2881

24. enoyl-CoA hydratase (RxnBME0527), EC 4.2.1.17
   H2O + Crotonoyl-CoA <=> (S)-3-Hydroxybutanoyl-CoA  (cytoplasm)
   Genes: BMWSH_0519 or BMWSH_1676 or BMWSH_2870 or BMWSH_2876 or BMWSH_4627 or BMWSH_4664

25. 3-hydroxyacyl-CoA dehydrogenase (RxnBME0528), EC 1.1.1.35
   NAD+ + (S)-3-Hydroxybutanoyl-CoA <=> NADH + H+ + Acetoacetyl-CoA  (cytoplasm)
   Genes: BMWSH_0267

26. 3-oxoacid CoA-transferase (RxnBME0530), EC 2.8.3.5
   Succinyl-CoA + Acetoacetate <=> Succinate + Acetoacetyl-CoA  (cytoplasm)
   Genes: (BMWSH_0826 or BMWSH_2865) and (BMWSH_0827 or BMWSH_2864)

27. acyl-CoA dehydrogenase (RxnBME0522), EC 1.3.99.-
   FAD + Hexanoyl-CoA => FADH2 + trans-Hex-2-enoyl-CoA  (cytoplasm)
   Genes: BMWSH_0098 or BMWSH_0099 or BMWSH_0269 or BMWSH_0700 or BMWSH_2252 or BMWSH_2872 or BMWSH_2874 or BMWSH_2881

28. enoyl-CoA hydratase (RxnBME0523), EC 4.2.1.17
   H2O + trans-Hex-2-enoyl-CoA <=> (S)-Hydroxyhexanoyl-CoA  (cytoplasm)
   Genes: BMWSH_0519 or BMWSH_1676 or BMWSH_2870 or BMWSH_2876 or BMWSH_4627 or BMWSH_4664

29. 3-hydroxyacyl-CoA dehydrogenase (RxnBME0524), EC 1.1.1.35
   NAD+ + (S)-Hydroxyhexanoyl-CoA <=> NADH + H+ + 3-Oxohexanoyl-CoA  (cytoplasm)
   Genes: BMWSH_0267

30. acyl-CoA dehydrogenase (RxnBME0518), EC 1.3.99.-
   FAD + Octanoyl-CoA => FADH2 + trans-Oct-2-enoyl-CoA  (cytoplasm)
   Genes: BMWSH_0098 or BMWSH_0099 or BMWSH_0269 or BMWSH_0700 or BMWSH_2252 or BMWSH_2872 or BMWSH_2874 or BMWSH_2881

31. enoyl-CoA hydratase (RxnBME0519), EC 4.2.1.17
   H2O + trans-Oct-2-enoyl-CoA <=> (S)-Hydroxyoctanoyl-CoA  (cytoplasm)
   Genes: BMWSH_0519 or BMWSH_1676 or BMWSH_2870 or BMWSH_2876 or BMWSH_4627 or BMWSH_4664

32. 3-hydroxyacyl-CoA dehydrogenase (RxnBME0520), EC 1.1.1.35
   NAD+ + (S)-Hydroxyoctanoyl-CoA <=> NADH + H+ + 3-Oxooctanoyl-CoA  (cytoplasm)
   Genes: BMWSH_0267

33. acyl-CoA dehydrogenase (RxnBME0514), EC 1.3.99.-
   FAD + Decanoyl-CoA => FADH2 + trans-Dec-2-enoyl-CoA  (cytoplasm)
   Genes: BMWSH_0098 or BMWSH_0099 or BMWSH_0269 or BMWSH_0700 or BMWSH_2252 or BMWSH_2872 or BMWSH_2874 or BMWSH_2881

34. enoyl-CoA hydratase (RxnBME0515), EC 4.2.1.17
   H2O + trans-Dec-2-enoyl-CoA <=> (S)-Hydroxydecanoyl-CoA  (cytoplasm)
   Genes: BMWSH_0519 or BMWSH_1676 or BMWSH_2870 or BMWSH_2876 or BMWSH_4627 or BMWSH_4664

35. 3-hydroxyacyl-CoA dehydrogenase (RxnBME0516), EC 1.1.1.35
   NAD+ + (S)-Hydroxydecanoyl-CoA <=> NADH + H+ + 3-Oxodecanoyl-CoA  (cytoplasm)
   Genes: BMWSH_0267

36. acyl-CoA dehydrogenase (RxnBME0510), EC 1.3.99.-
   FAD + Lauroyl-CoA => FADH2 + 2-trans-Dodecenoyl-CoA  (cytoplasm)
   Genes: BMWSH_0098 or BMWSH_0099 or BMWSH_0269 or BMWSH_0700 or BMWSH_2252 or BMWSH_2872 or BMWSH_2874 or BMWSH_2881

37. enoyl-CoA hydratase (RxnBME0511), EC 4.2.1.17
   H2O + 2-trans-Dodecenoyl-CoA <=> (S)-3-Hydroxydodecanoyl-CoA  (cytoplasm)
   Genes: BMWSH_0519 or BMWSH_1676 or BMWSH_2870 or BMWSH_2876 or BMWSH_4627 or BMWSH_4664

38. 3-hydroxyacyl-CoA dehydrogenase (RxnBME0512), EC 1.1.1.35
   NAD+ + (S)-3-Hydroxydodecanoyl-CoA <=> NADH + H+ + 3-Oxododecanoyl-CoA  (cytoplasm)
   Genes: BMWSH_0267

39. acyl-CoA dehydrogenase (RxnBME0506), EC 1.3.99.-
   FAD + tetradecanoyl-CoA(C14:0 CoA) => FADH2 + trans-Tetradec-2-enoyl-CoA  (cytoplasm)
   Genes: BMWSH_0098 or BMWSH_0099 or BMWSH_0269 or BMWSH_0700 or BMWSH_2252 or BMWSH_2872 or BMWSH_2874 or BMWSH_2881

40. enoyl-CoA hydratase (RxnBME0507), EC 4.2.1.17
   H2O + trans-Tetradec-2-enoyl-CoA <=> (S)-3-Hydroxytetradecanoyl-CoA  (cytoplasm)
   Genes: BMWSH_0519 or BMWSH_1676 or BMWSH_2870 or BMWSH_2876 or BMWSH_4627 or BMWSH_4664

41. 3-hydroxyacyl-CoA dehydrogenase (RxnBME0508), EC 1.1.1.35
   NAD+ + (S)-3-Hydroxytetradecanoyl-CoA <=> NADH + H+ + 3-Oxotetradecanoyl-CoA  (cytoplasm)
   Genes: BMWSH_0267

42. Palmitoyl-CoA:oxygen 2-oxidoreductase (RxnBME0502), EC 1.3.99.-
   FAD + palmitoyl-CoA(n-C16:0 CoA) => FADH2 + trans-Hexadec-2-enoyl-CoA  (cytoplasm)
   Genes: BMWSH_0098 or BMWSH_0099 or BMWSH_0269 or BMWSH_0700 or BMWSH_2252 or BMWSH_2872 or BMWSH_2874 or BMWSH_2881

43. enoyl-CoA hydratase (RxnBME0503), EC 4.2.1.17
   H2O + trans-Hexadec-2-enoyl-CoA <=> (S)-3-Hydroxyhexadecanoyl-CoA  (cytoplasm)
   Genes: BMWSH_0519 or BMWSH_1676 or BMWSH_2870 or BMWSH_2876 or BMWSH_4627 or BMWSH_4664

44. 3-hydroxyacyl-CoA dehydrogenase (RxnBME0504), EC 1.1.1.35
   NAD+ + (S)-3-Hydroxyhexadecanoyl-CoA <=> NADH + H+ + 3-Oxopalmitoyl-CoA  (cytoplasm)
   Genes: BMWSH_0267

45. glycerol-3-phosphate O-acyltransferase (RxnBME0539), EC 2.3.1.15
   100 sn-Glycerol 3-phosphate + 5 Tetradecanoyl-[acp] + 15 Hexadecanoyl-[acp] + 73 Pentadecanoyl-[acp] + 5 Heptadecanoyl-[acp] + 2 IsoC160ACP => 100 Acyl-carrier protein + 1-Acyl-sn-glycerol 3-phsophate  (cytoplasm)
   Genes: BMWSH_2406 or BMWSH_2658

46. 1-acylglycerol-3-phosphate O-acyltransferase (RxnBME0540), EC 2.3.1.51
   5 Tetradecanoyl-[acp] + 15 Hexadecanoyl-[acp] + 73 Pentadecanoyl-[acp] + 5 Heptadecanoyl-[acp] + 2 IsoC160ACP + 1-Acyl-sn-glycerol 3-phsophate => 100 Acyl-carrier protein + 1,2-diacyl-sn-glycerol 3-phosphate  (cytoplasm)
   Genes: BMWSH_0887 or BMWSH_2690

47. hosphatidate cytidylyltransferase (RxnBME0542), EC 2.7.7.41
   100 H+ + 100 CTP + 1,2-diacyl-sn-glycerol 3-phosphate => 100 Diphosphate + CDP-diacylglycerol  (cytoplasm)
   Genes: BMWSH_1067

48. CDP-diacylglycerol-glycerol-3-phosphate 3-phosphatidyltransferase (RxnBME0543), EC 2.7.8.5
   100 sn-Glycerol 3-phosphate + CDP-diacylglycerol => 100 CMP + Phosphatidylglycerophosphate  (cytoplasm)
   Genes: BMWSH_1105

49. phosphatidylglycerophosphatase (RxnBME0544), EC 3.1.3.27
   100 H2O + Phosphatidylglycerophosphate => 100 Orthophosphate + Phosphatidylglycerol  (cytoplasm)

50. cardiolipin synthase (RxnBME0545), EC 2.7.8.-
   2 Phosphatidylglycerol => 100 Glycerol + Cardiolipin  (cytoplasm)
   Genes: BMWSH_0094 or BMWSH_2785 or BMWSH_3724 or BMWSH_4535 or BMWSH_4761

51. glycerol dehydrogenase (RxnBME0534), EC 1.1.1.6
   NAD+ + Glycerol <=> NADH + H+ + Glycerone  (cytoplasm)
   Genes: BMWSH_3464

52. dihydroxyacetone kinase (RxnBME0533), EC 2.7.1.29
   ATP + Glycerone => H+ + ADP + Dihydroxyacetone phosphate  (cytoplasm)
   Genes: BMWSH_3463

53. glycerol-3-phosphate dehydrogenase (RxnBME0538), EC 1.1.1.94
   NAD+ + sn-Glycerol 3-phosphate <=> NADH + H+ + Dihydroxyacetone phosphate  (cytoplasm)
   Genes: BMWSH_0894

54. alcohol dehydrogenase (NADP+) (RxnBME0536), EC 1.1.1.21
   H+ + NADPH + D-Glyceraldehyde <=> NADP+ + Glycerol  (cytoplasm)

55. glycerol kinase (RxnBME0537), EC 2.7.1.30
   ATP + Glycerol => H+ + ADP + sn-Glycerol 3-phosphate  (cytoplasm)
   Genes: BMWSH_4700

56. cardiolipin synthase (RxnBME0546), EC 2.7.8.-
   CDP-diacylglycerol + Phosphatidylglycerol => 100 CMP + Cardiolipin  (cytoplasm)
   Genes: BMWSH_0094 or BMWSH_2785 or BMWSH_3724 or BMWSH_4535 or BMWSH_4761

57. phosphatidylserine synthase (RxnBME0547), EC 2.7.8.8
   100 L-Serine + CDP-diacylglycerol => 100 CMP + Phosphatidylserine  (cytoplasm)
   Genes: BMWSH_0654 or BMWSH_2627

58. phosphatidylserine decarboxylase (RxnBME0548), EC 4.1.1.65
   Phosphatidylserine => 100 CO2 + Phosphatidylethanolamine  (cytoplasm)
   Genes: BMWSH_0655

59. phosphatidylethanolamine N-methyltransferase (RxnBME0549), EC 2.1.1.17
   100 S-Adenosyl-L-methionine + Phosphatidylethanolamine => 100 S-Adenosyl-L-homocysteine + Phosphatidyl-N-methylethanolamine  (cytoplasm)
   Genes: BMWSH_2036

60. S-Adenosyl-L-methionine:phosphatidyl-N-methylethanolamine N-methyltransferase (RxnBME0550), EC 2.1.1.71
   100 S-Adenosyl-L-methionine + Phosphatidyl-N-methylethanolamine => 100 S-Adenosyl-L-homocysteine + Phosphatidyl-N-dimethylethanolamine  (cytoplasm)

61. S-Adenosyl-L-methionine:phosphatidyl-N-dimethylethanolamine N-methyltransferase (RxnBME0551), EC 2.1.1.71
   100 S-Adenosyl-L-methionine + Phosphatidyl-N-dimethylethanolamine => 300 H+ + 100 S-Adenosyl-L-homocysteine + Phosphatidylcholine  (cytoplasm)

62. 1 or 2-Diacyl-sn-glycerol 3-phosphate phosphohydrolase (RxnBME0558), EC 3.1.3.4
   100 H2O + 1,2-diacyl-sn-glycerol 3-phosphate => 100 Orthophosphate + 1,2-Diacyl-sn-glycerol  (cytoplasm)

63. diacylglycerol kinase (RxnBME0541), EC 2.7.1.107
   100 ATP + 1,2-Diacyl-sn-glycerol => 100 H+ + 100 ADP + 1,2-diacyl-sn-glycerol 3-phosphate  (cytoplasm)
   Genes: BMWSH_0690

64. UDP-glucosyltransferase (diglucosyl) (RxnBME0555)
   200 UDP-glucose + 1,2-Diacyl-sn-glycerol => 200 H+ + 200 UDP + diglucosyl-1,2 diacylglycerol  (cytoplasm)

65. heptadecanoyl-(acyl-carrier protein) synthesis (RxnBME0493), EC 2.3.1.41, 2.3.1.179, 1.1.1.100, 1.3.1.9, 4.2.1.-
   21 H+ + 14 NADPH + 7 Malonyl-[ACP] + Propanoyl-ACP => 7 H2O + 7 CO2 + 14 NADP+ + 7 Acyl-carrier protein + Heptadecanoyl-[acp]  (cytoplasm)
   Genes: BMWSH_4558 and (BMWSH_1005 or BMWSH_1100 or BMWSH_1717 or BMWSH_2494 or BMWSH_3259 or BMWSH_3555 or BMWSH_3921 or BMWSH_3968 or BMWSH_4619) and BMWSH_0141 and (BMWSH_1841 or BMWSH_4822)

66. myristoyl-(acyl-carrier protein) synthesis (RxnBME0489), EC 2.3.1.41, 2.3.1.179, 1.1.1.100, 1.3.1.9, 4.2.1.-
   18 H+ + 12 NADPH + Acetyl-[ACP] + 6 Malonyl-[ACP] => 6 H2O + 6 CO2 + 12 NADP+ + 6 Acyl-carrier protein + Tetradecanoyl-[acp]  (cytoplasm)
   Genes: BMWSH_4558 and (BMWSH_1005 or BMWSH_1100 or BMWSH_1717 or BMWSH_2494 or BMWSH_3259 or BMWSH_3555 or BMWSH_3921 or BMWSH_3968 or BMWSH_4619) and BMWSH_0141 and (BMWSH_1841 or BMWSH_4822)

67. hexadecanoyl-(acyl-carrier protein) synthesis (RxnBME0490), EC 2.3.1.41, 2.3.1.179, 1.1.1.100, 1.3.1.9, 4.2.1.-
   21 H+ + 14 NADPH + Acetyl-[ACP] + 7 Malonyl-[ACP] => 7 H2O + 7 CO2 + 14 NADP+ + 7 Acyl-carrier protein + Hexadecanoyl-[acp]  (cytoplasm)
   Genes: BMWSH_4558 and (BMWSH_1005 or BMWSH_1100 or BMWSH_1717 or BMWSH_2494 or BMWSH_3259 or BMWSH_3555 or BMWSH_3921 or BMWSH_3968 or BMWSH_4619) and BMWSH_0141 and (BMWSH_1841 or BMWSH_4822)

68. IsoC160ACP (RxnBME0496)
   Hexadecanoyl-[acp] <=> IsoC160ACP  (cytoplasm)

69. stearoyl-(acyl-carrier protein) synthesis (RxnBME0491), EC 2.3.1.41, 2.3.1.179, 1.1.1.100, 1.3.1.9, 4.2.1.-
   24 H+ + 16 NADPH + Acetyl-[ACP] + 8 Malonyl-[ACP] => 8 H2O + 8 CO2 + 16 NADP+ + 8 Acyl-carrier protein + Stearoyl-[acyl-carrier protein]  (cytoplasm)
   Genes: BMWSH_4558 and (BMWSH_1005 or BMWSH_1100 or BMWSH_1717 or BMWSH_2494 or BMWSH_3259 or BMWSH_3555 or BMWSH_3921 or BMWSH_3968 or BMWSH_4619) and BMWSH_0141 and (BMWSH_1841 or BMWSH_4822)

70. glutaryl-[acp] methyl ester biosynthesis (RxnBME0494), EC 2.3.1.179, 1.1.1.100, 4.2.1.59, 1.3.1.10
   3 H+ + 2 NADPH + Malonyl-[ACP] + Malonyl-[acyl-carrier protein] methyl ester => H2O + CO2 + 2 NADP+ + Acyl-carrier protein + Glutaryl-[acyl-carrier protein] methyl ester  (cytoplasm)
   Genes: BMWSH_4558 and (BMWSH_1005 or BMWSH_1100 or BMWSH_1717 or BMWSH_2494 or BMWSH_3259 or BMWSH_3555 or BMWSH_3921 or BMWSH_3968 or BMWSH_4619) and BMWSH_1841 and BMWSH_0141

71. pimelyl-[acyl-carrier protein] methyl ester biosynthesis (RxnBME0495), EC 2.3.1.179, 1.1.1.100, 4.2.1.59, 1.3.1.10
   6 H+ + 4 NADPH + 2 Malonyl-[ACP] + Malonyl-[acyl-carrier protein] methyl ester => 2 H2O + 2 CO2 + 4 NADP+ + 2 Acyl-carrier protein + Pimeloyl-[acyl-carrier protein] methyl ester  (cytoplasm)
   Genes: BMWSH_4558 and (BMWSH_1005 or BMWSH_1100 or BMWSH_1717 or BMWSH_2494 or BMWSH_3259 or BMWSH_3555 or BMWSH_3921 or BMWSH_3968 or BMWSH_4619) and BMWSH_1841 and BMWSH_0141

72. 3-hydroxybutyrate dehydrogenase (bdh) (RxnBME0532), EC 1.1.1.30
   NADH + H+ + Acetoacetate <=> NAD+ + (R)-3-Hydroxybutanoate  (cytoplasm)
   Genes: BMWSH_2898 or BMWSH_3032

73. aldehyde dehydrogenase (NAD+) (RxnBME0535), EC 1.2.1.3
   NAD+ + H2O + D-Glyceraldehyde => NADH + 2 H+ + D-Glycerate  (cytoplasm)
   Genes: BMWSH_1811 or BMWSH_2860 or BMWSH_3108 or BMWSH_3238 or BMWSH_3664

74. glycerophosphoryl diester phosphodiesterase (glpQ) (RxnBME0552), EC 3.1.4.46
   H2O + sn-glycero-3-Phosphocholine => H+ + sn-Glycerol 3-phosphate + Choline  (cytoplasm)
   Genes: BMWSH_0789 or BMWSH_1216 or BMWSH_2549 or BMWSH_4779

75. choline dehydrogenase (RxnBME0559)
   NAD+ + Choline => NADH + H+ + Betaine aldehyde  (cytoplasm)
   Genes: BMWSH_0170

76. choline dehydrogenase (RxnBME0560)
   NADP+ + Choline => H+ + NADPH + Betaine aldehyde  (cytoplasm)
   Genes: BMWSH_0170

77. glycerophosphoryl diester phosphodiesterase (glpQ) (RxnBME0553), EC 3.1.4.46
   H2O + sn-Glycero-3-phosphoethanolamine => H+ + sn-Glycerol 3-phosphate + Ethanolamine  (cytoplasm)
   Genes: BMWSH_0789 or BMWSH_1216 or BMWSH_2549 or BMWSH_4779

78. ethanolamine ammonia-lyase (acetaldehyde-forming) (RxnBME0554), EC 4.3.1.7
   Ethanolamine => Ammonia + Acetaldehyde  (cytoplasm)
   Genes: BMWSH_2670 and BMWSH_2671 and BMWSH_2672